Transport, periplasmatic in Escherichia coli FRIK1990 (part 1 of 6)
Subsystem of AGORA2 Escherichia coli FRIK1990, a genome-scale metabolic model of Escherichia coli FRIK1990, version 2.01. It holds 1140 reactions.

reaction | equation | compartment | EC | gene rule | PMID
15DAPtex: 1,5-Diaminopentane diffusion extracellular to periplasm | 1,5-Diaminopentane [extracellular space] <-> 1,5-Diaminopentane [periplasm] | several | - | - | -
CADVtpp: Lysine/Cadaverine antiporter, periplasmatic | 1,5-Diaminopentane [cytosol] + proton [periplasm] + L-lysine [periplasm] <-> 1,5-Diaminopentane [periplasm] + proton [cytosol] + L-lysine [cytosol] | several | - | - | -
LYSt2rpp: L-lysine reversible transport via proton symport, periplasmatic | proton [periplasm] + L-lysine [periplasm] <-> proton [cytosol] + L-lysine [cytosol] | several | - | - | -
LYSt3pp: L-lysine transport out via proton antiport (cytoplasm to extracellular), periplasmatic | proton [periplasm] + L-lysine [cytosol] -> proton [cytosol] + L-lysine [periplasm] | several | - | - | -
LYS_Ltex: L-lysine diffusion extracellular to periplasm | L-lysine [extracellular space] <-> L-lysine [periplasm] | several | - | - | -
15DAPtpp: 1,5-Diaminopentane (cadaverine) export, periplasmatic | 1,5-Diaminopentane [cytosol] -> 1,5-Diaminopentane [periplasm] | several | - | - | -
1HIBUPGLU_Stex: 1-hydroxy S-ibuprofen-glucuronide diffusion extracellular to periplasm | 1-hydroxy S-ibuprofen-glucuronide [extracellular space] <-> 1-hydroxy S-ibuprofen-glucuronide [periplasm] | several | - | - | -
1HIBUPGLU_St2pp: Glucuronate transport in via proton symport (in),1-hydroxy S-ibuprofen-glucuronide, periplasmatic | 1-hydroxy S-ibuprofen-glucuronide [periplasm] + proton [periplasm] -> 1-hydroxy S-ibuprofen-glucuronide [cytosol] + proton [cytosol] | several | - | - | -
1HIBUP_Stepp: beta-glucuronidase reaction product export,1-hydroxy S-ibuprofen, periplasmatic | 1-hydroxy S-ibuprofen [cytosol] -> 1-hydroxy S-ibuprofen [periplasm] | several | - | - | -
1HIBUP_Stex: 1-hydroxy S-ibuprofen diffusion extracellular to periplasm | 1-hydroxy S-ibuprofen [extracellular space] <-> 1-hydroxy S-ibuprofen [periplasm] | several | - | - | -
1HMDGLUCtex: 1-OH-midazolam-glucuronide diffusion extracellular to periplasm | 1-OH-midazolam-glucuronide [extracellular space] <-> 1-OH-midazolam-glucuronide [periplasm] | several | - | - | -
1HMDGLUCt2pp: Glucuronate transport in via proton symport 1-OH-midazolam-glucuronide, periplasmatic | 1-OH-midazolam-glucuronide [periplasm] + proton [periplasm] -> 1-OH-midazolam-glucuronide [cytosol] + proton [cytosol] | several | - | - | -
1OHMDZtepp: beta-glucuronidase reaction product export 1-OH-midazolam, periplasmatic | 1-OH-midazolam [cytosol] -> 1-OH-midazolam [periplasm] | several | - | - | -
1OHMDZtex: 1-OH-midazolam diffusion extracellular to periplasm | 1-OH-midazolam [extracellular space] <-> 1-OH-midazolam [periplasm] | several | - | - | -
2DDGLCNtex: 2-Dehydro-3-deoxy-D-gluconate diffusion extracellular to periplasm | 2-Dehydro-3-deoxy-D-gluconate [extracellular space] <-> 2-Dehydro-3-deoxy-D-gluconate [periplasm] | several | - | - | -
DDGLCNt2rpp: 2-dehydro-3-deoxy-D-gluconate transport via proton symport, reversible, periplasmatic | 2-Dehydro-3-deoxy-D-gluconate [periplasm] + proton [periplasm] <-> 2-Dehydro-3-deoxy-D-gluconate [cytosol] + proton [cytosol] | several | - | - | -
2DMMQ8tex: 2-Demethylmenaquinone 8 diffusion extracellular to periplasm | 2-Demethylmenaquinone 8 [extracellular space] <-> 2-Demethylmenaquinone 8 [periplasm] | several | - | - | -
2DMMQ8abcpp: 2-Demethylmenaquinone 8 uptake via ABC transporter, periplasmatic | 2-Demethylmenaquinone 8 [periplasm] + ATP [cytosol] + Water [cytosol] -> 2-Demethylmenaquinone 8 [cytosol] + ADP [cytosol] + proton [cytosol] + hydrogenphosphate [cytosol] | several | - | - | -
2HATVACIDGLUCtex: 2-hydroxy-atorvastatin-acyl-glucuronide diffusion extracellular to periplasm | 2-hydroxy-atorvastatin-acyl-glucuronide [extracellular space] <-> 2-hydroxy-atorvastatin-acyl-glucuronide [periplasm] | several | - | - | -
2HATVACIDGLUCt2pp: Glucuronate transport in via proton symport 2-hydroxy-atorvastatin-acyl-glucuronide, periplasmatic | 2-hydroxy-atorvastatin-acyl-glucuronide [periplasm] + proton [periplasm] -> 2-hydroxy-atorvastatin-acyl-glucuronide [cytosol] + proton [cytosol] | several | - | - | -
2HATVACIDtepp: beta-glucuronidase reaction product export 2-hydroxy-atorvastatin-acid / ortho-hydroxy-atorvastatin acid, periplasmatic | 2-hydroxy-atorvastatin-acid / ortho-hydroxy-atorvastatin acid [cytosol] -> 2-hydroxy-atorvastatin-acid / ortho-hydroxy-atorvastatin acid [periplasm] | several | - | - | -
2HATVACIDtex: 2-hydroxy-atorvastatin-acid / ortho-hydroxy-atorvastatin acid diffusion extracellular to periplasm | 2-hydroxy-atorvastatin-acid / ortho-hydroxy-atorvastatin acid [extracellular space] <-> 2-hydroxy-atorvastatin-acid / ortho-hydroxy-atorvastatin acid [periplasm] | several | - | - | -
2HATVLACGLUCtex: 2-hydroxy-atorvastatin-lactone-glucuronide diffusion extracellular to periplasm | 2-hydroxy-atorvastatin-lactone-glucuronide [extracellular space] <-> 2-hydroxy-atorvastatin-lactone-glucuronide [periplasm] | several | - | - | -
2HATVLACGLUCt2pp: Glucuronate transport in via proton symport 2-hydroxy-atorvastatin-lactone-glucuronide, periplasmatic | 2-hydroxy-atorvastatin-lactone-glucuronide [periplasm] + proton [periplasm] -> 2-hydroxy-atorvastatin-lactone-glucuronide [cytosol] + proton [cytosol] | several | - | - | -
2HATVLACtepp: beta-glucuronidase reaction product export 2-hydroxy-atorvastatin-lactone / ortho-hydroxy-atorvastatin lactone, periplasmatic | 2-hydroxy-atorvastatin-lactone / ortho-hydroxy-atorvastatin lactone [cytosol] -> 2-hydroxy-atorvastatin-lactone / ortho-hydroxy-atorvastatin lactone [periplasm] | several | - | - | -
2HATVLACtex: 2-hydroxy-atorvastatin-lactone / ortho-hydroxy-atorvastatin lactone diffusion extracellular to periplasm | 2-hydroxy-atorvastatin-lactone / ortho-hydroxy-atorvastatin lactone [extracellular space] <-> 2-hydroxy-atorvastatin-lactone / ortho-hydroxy-atorvastatin lactone [periplasm] | several | - | - | -
2HIBUPGLU_Stex: 2-hydroxy S-ibuprofen-glucuronide diffusion extracellular to periplasm | 2-hydroxy S-ibuprofen-glucuronide [extracellular space] <-> 2-hydroxy S-ibuprofen-glucuronide [periplasm] | several | - | - | -
2HIBUPGLU_St2pp: Glucuronate transport in via proton symport (in),2-hydroxy S-ibuprofen-glucuronide, periplasmatic | 2-hydroxy S-ibuprofen-glucuronide [periplasm] + proton [periplasm] -> 2-hydroxy S-ibuprofen-glucuronide [cytosol] + proton [cytosol] | several | - | - | -
2HIBUP_Stepp: beta-glucuronidase reaction product export,2-hydroxy-S-ibuprofen, periplasmatic | 2-hydroxy-S-ibuprofen [cytosol] -> 2-hydroxy-S-ibuprofen [periplasm] | several | - | - | -
2HIBUP_Stex: 2-hydroxy-S-ibuprofen diffusion extracellular to periplasm | 2-hydroxy-S-ibuprofen [extracellular space] <-> 2-hydroxy-S-ibuprofen [periplasm] | several | - | - | -
2OBUTtex: 2-Oxobutanoate diffusion extracellular to periplasm | 2-Oxobutanoate [extracellular space] <-> 2-Oxobutanoate [periplasm] | several | - | - | -
2OBUTt2rpp: 2-Oxobutanoate transport via proton symport, reversible, periplasmatic | 2-Oxobutanoate [periplasm] + proton [periplasm] <-> 2-Oxobutanoate [cytosol] + proton [cytosol] | several | - | - | -
2OH_CBZ_GLCtex: 2-Hydroxy Carbamazepine Glucuronide diffusion extracellular to periplasm | 2-Hydroxy Carbamazepine Glucuronide [extracellular space] <-> 2-Hydroxy Carbamazepine Glucuronide [periplasm] | several | - | - | -
2OH_CBZ_GLCt2pp: Glucuronate transport in via proton symport 2-Hydroxy Carbamazepine Glucuronide, periplasmatic | 2-Hydroxy Carbamazepine Glucuronide [periplasm] + proton [periplasm] -> 2-Hydroxy Carbamazepine Glucuronide [cytosol] + proton [cytosol] | several | - | - | -
2OH_CBZtepp: beta-glucuronidase reaction product export 2-Hydroxycarbamazepine, periplasmatic | 2-Hydroxycarbamazepine [cytosol] -> 2-Hydroxycarbamazepine [periplasm] | several | - | - | -
2OH_CBZtex: 2-Hydroxycarbamazepine diffusion extracellular to periplasm | 2-Hydroxycarbamazepine [extracellular space] <-> 2-Hydroxycarbamazepine [periplasm] | several | - | - | -
2OH_MTZ_GLCtex: 2-Hydroxymetronidazole Glucuronide diffusion extracellular to periplasm | 2-Hydroxymetronidazole Glucuronide [extracellular space] <-> 2-Hydroxymetronidazole Glucuronide [periplasm] | several | - | - | -
2OH_MTZ_GLCt2pp: Glucuronate transport in via proton symport 2-Hydroxymetronidazole Glucuronide, periplasmatic | 2-Hydroxymetronidazole Glucuronide [periplasm] + proton [periplasm] -> 2-Hydroxymetronidazole Glucuronide [cytosol] + proton [cytosol] | several | - | - | -
2OH_MTZtepp: beta-glucuronidase reaction product export 2-Hydroxymetronidazole, periplasmatic | 2-Hydroxymetronidazole [cytosol] -> 2-Hydroxymetronidazole [periplasm] | several | - | - | -
2OH_MTZtex: 2-Hydroxymetronidazole diffusion extracellular to periplasm | 2-Hydroxymetronidazole [extracellular space] <-> 2-Hydroxymetronidazole [periplasm] | several | - | - | -
34DHPHEtex: L-dopa diffusion extracellular to periplasm | L-dopa [extracellular space] <-> L-dopa [periplasm] | several | - | - | -
DOPA34DHPHEtpp: L-Dopa/Dopamine antiport, periplasmatic | L-dopa [periplasm] + Dopamine [cytosol] <-> L-dopa [cytosol] + Dopamine [periplasm] | several | - | - | -
DOPAtex: Dopamine diffusion extracellular to periplasm | Dopamine [extracellular space] <-> Dopamine [periplasm] | several | - | - | -
3HIBUPGLU_Stex: 3-hydroxy S-ibuprofen-glucuronide diffusion extracellular to periplasm | 3-hydroxy S-ibuprofen-glucuronide [extracellular space] <-> 3-hydroxy S-ibuprofen-glucuronide [periplasm] | several | - | - | -
3HIBUPGLU_St2pp: Glucuronate transport in via proton symport (in),3-hydroxy S-ibuprofen-glucuronide, periplasmatic | 3-hydroxy S-ibuprofen-glucuronide [periplasm] + proton [periplasm] -> 3-hydroxy S-ibuprofen-glucuronide [cytosol] + proton [cytosol] | several | - | - | -
3HIBUP_Stepp: beta-glucuronidase reaction product export,3-hydroxy S-ibuprofen, periplasmatic | 3-hydroxy S-ibuprofen [cytosol] -> 3-hydroxy S-ibuprofen [periplasm] | several | - | - | -
3HIBUP_Stex: 3-hydroxy S-ibuprofen diffusion extracellular to periplasm | 3-hydroxy S-ibuprofen [extracellular space] <-> 3-hydroxy S-ibuprofen [periplasm] | several | - | - | -
3MEACMPtepp: beta-glucuronidase reaction product export 3-methoxy-acetaminophen, periplasmatic | 3-methoxy-acetaminophen [cytosol] -> 3-methoxy-acetaminophen [periplasm] | several | - | - | -
3MEACMPtex: 3-methoxy-acetaminophen diffusion extracellular to periplasm | 3-methoxy-acetaminophen [extracellular space] <-> 3-methoxy-acetaminophen [periplasm] | several | - | - | -
3OH_CBZ_GLCtex: 3-Hydroxy Carbamazepine Glucuronide diffusion extracellular to periplasm | 3-Hydroxy Carbamazepine Glucuronide [extracellular space] <-> 3-Hydroxy Carbamazepine Glucuronide [periplasm] | several | - | - | -
3OH_CBZ_GLCt2pp: Glucuronate transport in via proton symport 3-Hydroxy Carbamazepine Glucuronide, periplasmatic | 3-Hydroxy Carbamazepine Glucuronide [periplasm] + proton [periplasm] -> 3-Hydroxy Carbamazepine Glucuronide [cytosol] + proton [cytosol] | several | - | - | -
3OH_CBZtepp: beta-glucuronidase reaction product export 3-Hydroxycarbamazepine, periplasmatic | 3-Hydroxycarbamazepine [cytosol] -> 3-Hydroxycarbamazepine [periplasm] | several | - | - | -
3OH_CBZtex: 3-Hydroxycarbamazepine diffusion extracellular to periplasm | 3-Hydroxycarbamazepine [extracellular space] <-> 3-Hydroxycarbamazepine [periplasm] | several | - | - | -
3OH_DLOR_GLCtex: 3-Hydroxydesloratadine Glucuronide diffusion extracellular to periplasm | 3-Hydroxydesloratadine Glucuronide [extracellular space] <-> 3-Hydroxydesloratadine Glucuronide [periplasm] | several | - | - | -
3OH_DLOR_GLCt2pp: Glucuronate transport in via proton symport 3-Hydroxydesloratadine Glucuronide, periplasmatic | 3-Hydroxydesloratadine Glucuronide [periplasm] + proton [periplasm] -> 3-Hydroxydesloratadine Glucuronide [cytosol] + proton [cytosol] | several | - | - | -
3OH_DLORtepp: beta-glucuronidase reaction product export 3-Hydroxydesloratadine, periplasmatic | 3-Hydroxydesloratadine [cytosol] -> 3-Hydroxydesloratadine [periplasm] | several | - | - | -
3OH_DLORtex: 3-Hydroxydesloratadine diffusion extracellular to periplasm | 3-Hydroxydesloratadine [extracellular space] <-> 3-Hydroxydesloratadine [periplasm] | several | - | - | -
3OH_MDEA_GLCtex: 3-Hydroxy N-Desethylamiodarone Glucuronide (3-Hydroxy_MDEA_Glc) (M15) diffusion extracellular to periplasm | 3-Hydroxy N-Desethylamiodarone Glucuronide (3-Hydroxy_MDEA_Glc) (M15) [extracellular space] <-> 3-Hydroxy N-Desethylamiodarone Glucuronide (3-Hydroxy_MDEA_Glc) (M15) [periplasm] | several | - | - | -
3OH_MDEA_GLCt2pp: Glucuronate transport in via proton symport 3-Hydroxy N-Desethylamiodarone Glucuronide (3-Hydroxy_MDEA_Glc) (M15), periplasmatic | 3-Hydroxy N-Desethylamiodarone Glucuronide (3-Hydroxy_MDEA_Glc) (M15) [periplasm] + proton [periplasm] -> 3-Hydroxy N-Desethylamiodarone Glucuronide (3-Hydroxy_MDEA_Glc) (M15) [cytosol] + proton [cytosol] | several | - | - | -
3OH_MDEAtepp: beta-glucuronidase reaction product export 3-Hydroxy N-Desethylamiodarone (3-Hydroxy_MDEA) (M8), periplasmatic | 3-Hydroxy N-Desethylamiodarone (3-Hydroxy_MDEA) (M8) [cytosol] -> 3-Hydroxy N-Desethylamiodarone (3-Hydroxy_MDEA) (M8) [periplasm] | several | - | - | -
3OH_MDEAtex: 3-Hydroxy N-Desethylamiodarone (3-Hydroxy_MDEA) (M8) diffusion extracellular to periplasm | 3-Hydroxy N-Desethylamiodarone (3-Hydroxy_MDEA) (M8) [extracellular space] <-> 3-Hydroxy N-Desethylamiodarone (3-Hydroxy_MDEA) (M8) [periplasm] | several | - | - | -
3OH_MXN_GLCtex: 3-Hydroxymorphinan O-Glucuronide diffusion extracellular to periplasm | 3-Hydroxymorphinan O-Glucuronide [extracellular space] <-> 3-Hydroxymorphinan O-Glucuronide [periplasm] | several | - | - | -
3OH_MXN_GLCt2pp: Glucuronate transport in via proton symport 3-Hydroxymorphinan O-Glucuronide, periplasmatic | 3-Hydroxymorphinan O-Glucuronide [periplasm] + proton [periplasm] -> 3-Hydroxymorphinan O-Glucuronide [cytosol] + proton [cytosol] | several | - | - | -
3OH_MXNtepp: beta-glucuronidase reaction product export 3-Hydroxymorphinan, periplasmatic | 3-Hydroxymorphinan [cytosol] -> 3-Hydroxymorphinan [periplasm] | several | - | - | -
3OH_MXNtex: 3-Hydroxymorphinan diffusion extracellular to periplasm | 3-Hydroxymorphinan [extracellular space] <-> 3-Hydroxymorphinan [periplasm] | several | - | - | -
4ABUTtex: 4-Aminobutanoate diffusion extracellular to periplasm | 4-Aminobutanoate [extracellular space] <-> 4-Aminobutanoate [periplasm] | several | - | - | -
ABUTt2pp: 4-aminobutyrate reversible transport in via proton symport, irreversible, periplasmatic | 4-Aminobutanoate [periplasm] + proton [periplasm] -> 4-Aminobutanoate [cytosol] + proton [cytosol] | several | - | - | -
GLUABUTt7pp: 4-aminobutyrate/glutamate antiport, periplasmatic | 4-Aminobutanoate [cytosol] + L-glutamate [periplasm] <-> 4-Aminobutanoate [periplasm] + L-glutamate [cytosol] | several | - | - | -
4ABZtex: 4-Aminobenzoate diffusion extracellular to periplasm | 4-Aminobenzoate [extracellular space] <-> 4-Aminobenzoate [periplasm] | several | - | - | -
4ABZt2pp: 4-aminobenzoic acid transport via proton symport, periplasmatic | 4-Aminobenzoate [periplasm] + proton [periplasm] -> 4-Aminobenzoate [cytosol] + proton [cytosol] | several | - | - | -
4DH_TPNO_1GLCtex: 4-Dehydroxytempol 1-O-Glucuronide diffusion extracellular to periplasm | 4-Dehydroxytempol 1-O-Glucuronide [extracellular space] <-> 4-Dehydroxytempol 1-O-Glucuronide [periplasm] | several | - | - | -
4DH_TPNO_1GLCt2pp: Glucuronate transport in via proton symport 4-Dehydroxytempol 1-O-Glucuronide, periplasmatic | 4-Dehydroxytempol 1-O-Glucuronide [periplasm] + proton [periplasm] -> 4-Dehydroxytempol 1-O-Glucuronide [cytosol] + proton [cytosol] | several | - | - | -
4DH_TPNOtepp: beta-glucuronidase reaction product export 4-Dehydroxytempol, periplasmatic | 4-Dehydroxytempol [cytosol] -> 4-Dehydroxytempol [periplasm] | several | - | - | -
4DH_TPNOtex: 4-Dehydroxytempol diffusion extracellular to periplasm | 4-Dehydroxytempol [extracellular space] <-> 4-Dehydroxytempol [periplasm] | several | - | - | -
4HMDGLUCtex: 4-OH-midazolam-glucuronide diffusion extracellular to periplasm | 4-OH-midazolam-glucuronide [extracellular space] <-> 4-OH-midazolam-glucuronide [periplasm] | several | - | - | -
4HMDGLUCt2pp: Glucuronate transport in via proton symport 4-OH-midazolam-glucuronide, periplasmatic | 4-OH-midazolam-glucuronide [periplasm] + proton [periplasm] -> 4-OH-midazolam-glucuronide [cytosol] + proton [cytosol] | several | - | - | -
4OHMDZtepp: beta-glucuronidase reaction product export 4-OH-midazolam, periplasmatic | 4-OH-midazolam [cytosol] -> 4-OH-midazolam [periplasm] | several | - | - | -
4OHMDZtex: 4-OH-midazolam diffusion extracellular to periplasm | 4-OH-midazolam [extracellular space] <-> 4-OH-midazolam [periplasm] | several | - | - | -
4OH_DCF_GLCtex: 4-Hydroxydiclofenac Glucuronide diffusion extracellular to periplasm | 4-Hydroxydiclofenac Glucuronide [extracellular space] <-> 4-Hydroxydiclofenac Glucuronide [periplasm] | several | - | - | -
4OH_DCF_GLCt2pp: Glucuronate transport in via proton symport 4-Hydroxydiclofenac Glucuronide, periplasmatic | 4-Hydroxydiclofenac Glucuronide [periplasm] + proton [periplasm] -> 4-Hydroxydiclofenac Glucuronide [cytosol] + proton [cytosol] | several | - | - | -
4OH_DCFtepp: beta-glucuronidase reaction product export 4-Hydroxydiclofenac, periplasmatic | 4-Hydroxydiclofenac [cytosol] -> 4-Hydroxydiclofenac [periplasm] | several | - | - | -
4OH_DCFtex: 4-Hydroxydiclofenac diffusion extracellular to periplasm | 4-Hydroxydiclofenac [extracellular space] <-> 4-Hydroxydiclofenac [periplasm] | several | - | - | -
4OH_KP_GLCtex: 4-Hydroxybenzyl Ketoprofen Glucuronide diffusion extracellular to periplasm | 4-Hydroxybenzyl Ketoprofen Glucuronide [extracellular space] <-> 4-Hydroxybenzyl Ketoprofen Glucuronide [periplasm] | several | - | - | -
4OH_KP_GLCt2pp: Glucuronate transport in via proton symport 4-Hydroxybenzyl Ketoprofen Glucuronide, periplasmatic | 4-Hydroxybenzyl Ketoprofen Glucuronide [periplasm] + proton [periplasm] -> 4-Hydroxybenzyl Ketoprofen Glucuronide [cytosol] + proton [cytosol] | several | - | - | -
4OH_KPtepp: beta-glucuronidase reaction product export 4-Hydroxybenzyl Ketoprofen, periplasmatic | 4-Hydroxybenzyl Ketoprofen [cytosol] -> 4-Hydroxybenzyl Ketoprofen [periplasm] | several | - | - | -
4OH_KPtex: 4-Hydroxybenzyl Ketoprofen diffusion extracellular to periplasm | 4-Hydroxybenzyl Ketoprofen [extracellular space] <-> 4-Hydroxybenzyl Ketoprofen [periplasm] | several | - | - | -
4OH_LEVOLE_GLCtex: 4-Hydroxy Levamisole Glucuronide diffusion extracellular to periplasm | 4-Hydroxy Levamisole Glucuronide [extracellular space] <-> 4-Hydroxy Levamisole Glucuronide [periplasm] | several | - | - | -
4OH_LEVOLE_GLCt2pp: Glucuronate transport in via proton symport 4-Hydroxy Levamisole Glucuronide, periplasmatic | 4-Hydroxy Levamisole Glucuronide [periplasm] + proton [periplasm] -> 4-Hydroxy Levamisole Glucuronide [cytosol] + proton [cytosol] | several | - | - | -
4OH_LEVOLEtepp: beta-glucuronidase reaction product export 4-Hydroxy Levamisole (M1), periplasmatic | 4-Hydroxy Levamisole (M1) [cytosol] -> 4-Hydroxy Levamisole (M1) [periplasm] | several | - | - | -
4OH_LEVOLEtex: 4-Hydroxy Levamisole (M1) diffusion extracellular to periplasm | 4-Hydroxy Levamisole (M1) [extracellular space] <-> 4-Hydroxy Levamisole (M1) [periplasm] | several | - | - | -
4OH_METH_GLCtex: 4-Hydroxymethamphetamine Glucuronide diffusion extracellular to periplasm | 4-Hydroxymethamphetamine Glucuronide [extracellular space] <-> 4-Hydroxymethamphetamine Glucuronide [periplasm] | several | - | - | -
4OH_METH_GLCt2pp: Glucuronate transport in via proton symport 4-Hydroxymethamphetamine Glucuronide, periplasmatic | 4-Hydroxymethamphetamine Glucuronide [periplasm] + proton [periplasm] -> 4-Hydroxymethamphetamine Glucuronide [cytosol] + proton [cytosol] | several | - | - | -
4OH_METHtepp: beta-glucuronidase reaction product export 4-Hydroxymethamphetamine, periplasmatic | 4-Hydroxymethamphetamine [cytosol] -> 4-Hydroxymethamphetamine [periplasm] | several | - | - | -
4OH_METHtex: 4-Hydroxymethamphetamine diffusion extracellular to periplasm | 4-Hydroxymethamphetamine [extracellular space] <-> 4-Hydroxymethamphetamine [periplasm] | several | - | - | -
4OH_PROPL_GLCtex: 4-Hydroxypropranolol Glucuronide diffusion extracellular to periplasm | 4-Hydroxypropranolol Glucuronide [extracellular space] <-> 4-Hydroxypropranolol Glucuronide [periplasm] | several | - | - | -
4OH_PROPL_GLCt2pp: Glucuronate transport in via proton symport 4-Hydroxypropranolol Glucuronide, periplasmatic | 4-Hydroxypropranolol Glucuronide [periplasm] + proton [periplasm] -> 4-Hydroxypropranolol Glucuronide [cytosol] + proton [cytosol] | several | - | - | -
4OH_PROPLtepp: beta-glucuronidase reaction product export 4-Hydroxypropanolol, periplasmatic | 4-Hydroxypropanolol [cytosol] -> 4-Hydroxypropanolol [periplasm] | several | - | - | -
4OH_PROPLtex: 4-Hydroxypropanolol diffusion extracellular to periplasm | 4-Hydroxypropanolol [extracellular space] <-> 4-Hydroxypropanolol [periplasm] | several | - | - | -
4OH_TRZ_GLCtex: 4-Hydroxy Triazolam Glucuronide diffusion extracellular to periplasm | 4-Hydroxy Triazolam Glucuronide [extracellular space] <-> 4-Hydroxy Triazolam Glucuronide [periplasm] | several | - | - | -
4OH_TRZ_GLCt2pp: Glucuronate transport in via proton symport 4-Hydroxy Triazolam Glucuronide, periplasmatic | 4-Hydroxy Triazolam Glucuronide [periplasm] + proton [periplasm] -> 4-Hydroxy Triazolam Glucuronide [cytosol] + proton [cytosol] | several | - | - | -
4OH_TRZtepp: beta-glucuronidase reaction product export 4-Hydroxytriazolam, periplasmatic | 4-Hydroxytriazolam [cytosol] -> 4-Hydroxytriazolam [periplasm] | several | - | - | -
4OH_TRZtex: 4-Hydroxytriazolam diffusion extracellular to periplasm | 4-Hydroxytriazolam [extracellular space] <-> 4-Hydroxytriazolam [periplasm] | several | - | - | -
4OH_VCZ_GLCtex: 4-Hydroxyvoriconazole Glucuronide diffusion extracellular to periplasm | 4-Hydroxyvoriconazole Glucuronide [extracellular space] <-> 4-Hydroxyvoriconazole Glucuronide [periplasm] | several | - | - | -
4OH_VCZ_GLCt2pp: Glucuronate transport in via proton symport 4-Hydroxyvoriconazole Glucuronide, periplasmatic | 4-Hydroxyvoriconazole Glucuronide [periplasm] + proton [periplasm] -> 4-Hydroxyvoriconazole Glucuronide [cytosol] + proton [cytosol] | several | - | - | -
4OH_VCZtepp: beta-glucuronidase reaction product export 4-Hydroxyvoriconazole, periplasmatic | 4-Hydroxyvoriconazole [cytosol] -> 4-Hydroxyvoriconazole [periplasm] | several | - | - | -
4OH_VCZtex: 4-Hydroxyvoriconazole diffusion extracellular to periplasm | 4-Hydroxyvoriconazole [extracellular space] <-> 4-Hydroxyvoriconazole [periplasm] | several | - | - | -
5ASAtex: 5-aminosalicylic acid (Mesalamine) diffusion extracellular to periplasm | 5-Aminosalicylic Acid (Mesalamine) [extracellular space] <-> 5-Aminosalicylic Acid (Mesalamine) [periplasm] | several | - | - | -
5ASAppp: 5-aminosalicylic acid permease, periplasmatic | 5-Aminosalicylic Acid (Mesalamine) [periplasm] <-> 5-Aminosalicylic Acid (Mesalamine) [cytosol] | several | - | - | -
5FURAtex: 5-Fluorouracil diffusion extracellular to periplasm | 5-Fluorouracil [extracellular space] <-> 5-Fluorouracil [periplasm] | several | - | - | -
5FURAtpp: 5-Fluorouracil transport via Faciliated Diffusion, periplasmatic | 5-Fluorouracil [periplasm] <-> 5-Fluorouracil [cytosol] | several | - | - | -
5MTHFtex: 5-Methyltetrahydrofolate diffusion extracellular to periplasm | 5-Methyltetrahydrofolate [extracellular space] <-> 5-Methyltetrahydrofolate [periplasm] | several | - | - | -
5OHFVSGLUtex: 5-hydroxy-fluvastatin-glucuronide diffusion extracellular to periplasm | 5-hydroxy-fluvastatin-glucuronide [extracellular space] <-> 5-hydroxy-fluvastatin-glucuronide [periplasm] | several | - | - | -
5OHFVSGLUt2pp: Glucuronate transport in via proton symport 5-hydroxy-fluvastatin-glucuronide, periplasmatic | 5-hydroxy-fluvastatin-glucuronide [periplasm] + proton [periplasm] -> 5-hydroxy-fluvastatin-glucuronide [cytosol] + proton [cytosol] | several | - | - | -
5OHFVStepp: beta-glucuronidase reaction product export 5-hydroxy-fluvastatin, periplasmatic | 5-hydroxy-fluvastatin [cytosol] -> 5-hydroxy-fluvastatin [periplasm] | several | - | - | -
5OHFVStex: 5-hydroxy-fluvastatin diffusion extracellular to periplasm | 5-hydroxy-fluvastatin [extracellular space] <-> 5-hydroxy-fluvastatin [periplasm] | several | - | - | -
5OH_SULFP_GLCtex: 5-Hydroxy-Sulfapyridine-O-Glucuronide diffusion extracellular to periplasm | 5-Hydroxy-Sulfapyridine-O-Glucuronide [extracellular space] <-> 5-Hydroxy-Sulfapyridine-O-Glucuronide [periplasm] | several | - | - | -
5OH_SULFP_GLCt2pp: Glucuronate transport in via proton symport 5-Hydroxy-Sulfapyridine-O-Glucuronide, periplasmatic | 5-Hydroxy-Sulfapyridine-O-Glucuronide [periplasm] + proton [periplasm] -> 5-Hydroxy-Sulfapyridine-O-Glucuronide [cytosol] + proton [cytosol] | several | - | - | -
5OH_SULFPtepp: beta-glucuronidase reaction product export 5-Hydroxy-Sulfapyridine, periplasmatic | 5-Hydroxy-Sulfapyridine [cytosol] -> 5-Hydroxy-Sulfapyridine [periplasm] | several | - | - | -
5OH_SULFPtex: 5-Hydroxy-Sulfapyridine diffusion extracellular to periplasm | 5-Hydroxy-Sulfapyridine [extracellular space] <-> 5-Hydroxy-Sulfapyridine [periplasm] | several | - | - | -
6BHGLZGLCtex: 6-beta-OH-gliclazide-glucuronide diffusion extracellular to periplasm | 6-beta-OH-gliclazide-glucuronide [extracellular space] <-> 6-beta-OH-gliclazide-glucuronide [periplasm] | several | - | - | -
6BHGLZGLCt2pp: Glucuronate transport in via proton symport 6-beta-OH-gliclazide-glucuronide, periplasmatic | 6-beta-OH-gliclazide-glucuronide [periplasm] + proton [periplasm] -> 6-beta-OH-gliclazide-glucuronide [cytosol] + proton [cytosol] | several | - | - | -
6BHGLZtepp: beta-glucuronidase reaction product export 6-beta-OH-gliclazide, periplasmatic | 6-beta-OH-gliclazide [cytosol] -> 6-beta-OH-gliclazide [periplasm] | several | - | - | -
6BHGLZtex: 6-beta-OH-gliclazide diffusion extracellular to periplasm | 6-beta-OH-gliclazide [extracellular space] <-> 6-beta-OH-gliclazide [periplasm] | several | - | - | -
6OHFVSGLUtex: 6-hydroxy-fluvastatin-glucuronide diffusion extracellular to periplasm | 6-hydroxy-fluvastatin-glucuronide [extracellular space] <-> 6-hydroxy-fluvastatin-glucuronide [periplasm] | several | - | - | -
6OHFVSGLUt2pp: Glucuronate transport in via proton symport 6-hydroxy-fluvastatin-glucuronide, periplasmatic | 6-hydroxy-fluvastatin-glucuronide [periplasm] + proton [periplasm] -> 6-hydroxy-fluvastatin-glucuronide [cytosol] + proton [cytosol] | several | - | - | -
6OHFVStepp: beta-glucuronidase reaction product export 6-hydroxy-fluvastatin, periplasmatic | 6-hydroxy-fluvastatin [cytosol] -> 6-hydroxy-fluvastatin [periplasm] | several | - | - | -
6OHFVStex: 6-hydroxy-fluvastatin diffusion extracellular to periplasm | 6-hydroxy-fluvastatin [extracellular space] <-> 6-hydroxy-fluvastatin [periplasm] | several | - | - | -
7A_CZPtex: 7-Aminoclonazepam diffusion extracellular to periplasm | 7-Aminoclonazepam [extracellular space] <-> 7-Aminoclonazepam [periplasm] | several | - | - | -
7BHGLZGLCtex: 7-beta-OH-gliclazide-glucuronide diffusion extracellular to periplasm | 7-beta-OH-gliclazide-glucuronide [extracellular space] <-> 7-beta-OH-gliclazide-glucuronide [periplasm] | several | - | - | -
7BHGLZGLCt2pp: Glucuronate transport in via proton symport (in),7-beta-OH-gliclazide-glucuronide, periplasmatic | 7-beta-OH-gliclazide-glucuronide [periplasm] + proton [periplasm] -> 7-beta-OH-gliclazide-glucuronide [cytosol] + proton [cytosol] | several | - | - | -
7BHGLZtepp: beta-glucuronidase reaction product export,7-beta-OH-gliclazide, periplasmatic | 7-beta-OH-gliclazide [cytosol] -> 7-beta-OH-gliclazide [periplasm] | several | - | - | -
7BHGLZtex: 7-beta-OH-gliclazide diffusion extracellular to periplasm | 7-beta-OH-gliclazide [extracellular space] <-> 7-beta-OH-gliclazide [periplasm] | several | - | - | -
7DHCDCHOLtex: 7-Dehydrochenodeoxycholate diffusion extracellular to periplasm | 7-Dehydrochenodeoxycholate [extracellular space] <-> 7-Dehydrochenodeoxycholate [periplasm] | several | - | - | -
7OCHOLATEtex: 3alpha,12alpha-Dihydroxy-7-oxo-5beta-cholanate diffusion extracellular to periplasm | 3alpha,12alpha-Dihydroxy-7-oxo-5beta-cholanate [extracellular space] <-> 3alpha,12alpha-Dihydroxy-7-oxo-5beta-cholanate [periplasm] | several | - | - | -
BIACt4pp: Bile acid transport, 7-Dehydrocholate, periplasmatic | 3alpha,12alpha-Dihydroxy-7-oxo-5beta-cholanate [periplasm] + proton [periplasm] <-> 3alpha,12alpha-Dihydroxy-7-oxo-5beta-cholanate [cytosol] + proton [cytosol] | several | - | - | -
7OH_EFV_GLCtex: 7-hydroxy-Efavirenz Glucuronide diffusion extracellular to periplasm | 7-hydroxy-Efavirenz Glucuronide [extracellular space] <-> 7-hydroxy-Efavirenz Glucuronide [periplasm] | several | - | - | -
7OH_EFV_GLCt2pp: Glucuronate transport in via proton symport 7-hydroxy-Efavirenz Glucuronide, periplasmatic | 7-hydroxy-Efavirenz Glucuronide [periplasm] + proton [periplasm] -> 7-hydroxy-Efavirenz Glucuronide [cytosol] + proton [cytosol] | several | - | - | -
7OH_EFVtepp: beta-glucuronidase reaction product export 7-hydroxy-Efavirenz, periplasmatic | 7-hydroxy-Efavirenz [cytosol] -> 7-hydroxy-Efavirenz [periplasm] | several | - | - | -
7OH_EFVtex: 7-hydroxy-Efavirenz diffusion extracellular to periplasm | 7-hydroxy-Efavirenz [extracellular space] <-> 7-hydroxy-Efavirenz [periplasm] | several | - | - | -
814DIOH_EFV_GLCtex: 8,14-Dihydroxyefavirenz Glucuronide diffusion extracellular to periplasm | 8,14-Dihydroxyefavirenz Glucuronide [extracellular space] <-> 8,14-Dihydroxyefavirenz Glucuronide [periplasm] | several | - | - | -
814DIOH_EFV_GLCt2pp: Glucuronate transport in via proton symport 8 14-Dihydroxyefavirenz Glucuronide, periplasmatic | 8,14-Dihydroxyefavirenz Glucuronide [periplasm] + proton [periplasm] -> 8,14-Dihydroxyefavirenz Glucuronide [cytosol] + proton [cytosol] | several | - | - | -
814DIOH_EFVtepp: beta-glucuronidase reaction product export 8 14-Dihydroxyefavirenz, periplasmatic | 8,14-Dihydroxyefavirenz [cytosol] -> 8,14-Dihydroxyefavirenz [periplasm] | several | - | - | -
814DIOH_EFVtex: 8,14-Dihydroxyefavirenz diffusion extracellular to periplasm | 8,14-Dihydroxyefavirenz [extracellular space] <-> 8,14-Dihydroxyefavirenz [periplasm] | several | - | - | -
8OH_EFV_GLCtex: 8-hydroxy-Efavirenz Glucuronide diffusion extracellular to periplasm | 8-hydroxy-Efavirenz Glucuronide [extracellular space] <-> 8-hydroxy-Efavirenz Glucuronide [periplasm] | several | - | - | -
8OH_EFV_GLCt2pp: Glucuronate transport in via proton symport 8-hydroxy-Efavirenz Glucuronide, periplasmatic | 8-hydroxy-Efavirenz Glucuronide [periplasm] + proton [periplasm] -> 8-hydroxy-Efavirenz Glucuronide [cytosol] + proton [cytosol] | several | - | - | -
8OH_EFVtepp: beta-glucuronidase reaction product export 8-hydroxy-Efavirenz, periplasmatic | 8-hydroxy-Efavirenz [cytosol] -> 8-hydroxy-Efavirenz [periplasm] | several | - | - | -
8OH_EFVtex: 8-hydroxy-Efavirenz diffusion extracellular to periplasm | 8-hydroxy-Efavirenz [extracellular space] <-> 8-hydroxy-Efavirenz [periplasm] | several | - | - | -
AC5ASAppp: N-Acetyl-5-Aminosalicylic Acid permease, periplasmatic | N-Acetyl-5-Aminosalicylic Acid [cytosol] <-> N-Acetyl-5-Aminosalicylic Acid [periplasm] | several | - | - | -
AC5ASAtex: N-Acetyl-5-Aminosalicylic Acid diffusion extracellular to periplasm | N-Acetyl-5-Aminosalicylic Acid [extracellular space] <-> N-Acetyl-5-Aminosalicylic Acid [periplasm] | several | - | - | -
ACALDtex: acetaldehyde diffusion extracellular to periplasm | Acetaldehyde [extracellular space] <-> Acetaldehyde [periplasm] | several | - | - | -
ACALDtpp: Acetaldehyde Reversible Transport, periplasmatic | Acetaldehyde [periplasm] <-> Acetaldehyde [cytosol] | several | - | - | -
ACGAMtex: N-acetyl-D-glucosamine diffusion extracellular to periplasm | N-acetyl-D-glucosamine [extracellular space] <-> N-acetyl-D-glucosamine [periplasm] | several | - | - | -
ACGAptspp: N-Acetyl-D-glucosamine transport via PEP:Pyr PTS, periplasmatic | N-acetyl-D-glucosamine [periplasm] + Phosphoenolpyruvate [cytosol] -> N-acetyl-D-glucosamine 6-phosphate(2-) [cytosol] + Pyruvate [cytosol] | several | - | - | -
ACISNZDppp: N-Acetylisoniazid permease, periplasmatic | N-Acetylisoniazid [cytosol] <-> N-Acetylisoniazid [periplasm] | several | - | - | -
ACISNZDtex: N-Acetylisoniazid diffusion extracellular to periplasm | N-Acetylisoniazid [extracellular space] <-> N-Acetylisoniazid [periplasm] | several | - | - | -
ACMPGLUtex: Acetaminophen glucuronide diffusion extracellular to periplasm | Acetaminophen glucuronide [extracellular space] <-> Acetaminophen glucuronide [periplasm] | several | - | - | -
ACMPGLUt2pp: Glucuronate transport in via proton symport Acetaminophen glucuronide, periplasmatic | Acetaminophen glucuronide [periplasm] + proton [periplasm] -> Acetaminophen glucuronide [cytosol] + proton [cytosol] | several | - | - | -
ACMP_GLCtex: Acetaminophen Glucuronide diffusion extracellular to periplasm | Acetaminophen Glucuronide [extracellular space] <-> Acetaminophen Glucuronide [periplasm] | several | - | - | -
ACMP_GLCt2pp: Glucuronate transport in via proton symport Acetaminophen Glucuronide, periplasmatic | Acetaminophen Glucuronide [periplasm] + proton [periplasm] -> Acetaminophen Glucuronide [cytosol] + proton [cytosol] | several | - | - | -
ACMPtepp: beta-glucuronidase reaction product export Acetaminophen, periplasmatic | acetaminophen/ paracetamol [cytosol] -> acetaminophen/ paracetamol [periplasm] | several | - | - | -
ACMPtex: acetaminophen/ paracetamol diffusion extracellular to periplasm | acetaminophen/ paracetamol [extracellular space] <-> acetaminophen/ paracetamol [periplasm] | several | - | - | -
AC_AMN_B_GLY_GLCtex: Acetyl 4-Aminobenzoylglycine Glucuronide diffusion extracellular to periplasm | Acetyl 4-Aminobenzoylglycine Glucuronide [extracellular space] <-> Acetyl 4-Aminobenzoylglycine Glucuronide [periplasm] | several | - | - | -
AC_AMN_B_GLY_GLCt2pp: Glucuronate transport in via proton symport Acetyl 4-Aminobenzoylglycine Glucuronide, periplasmatic | Acetyl 4-Aminobenzoylglycine Glucuronide [periplasm] + proton [periplasm] -> Acetyl 4-Aminobenzoylglycine Glucuronide [cytosol] + proton [cytosol] | several | - | - | -
AC_AMN_B_GLYtepp: beta-glucuronidase reaction product export Acetyl 4-Aminobenzoylglycine, periplasmatic | Acetyl 4-Aminobenzoylglycine [cytosol] -> Acetyl 4-Aminobenzoylglycine [periplasm] | several | - | - | -
AC_AMN_B_GLYtex: Acetyl 4-Aminobenzoylglycine diffusion extracellular to periplasm | Acetyl 4-Aminobenzoylglycine [extracellular space] <-> Acetyl 4-Aminobenzoylglycine [periplasm] | several | - | - | -
ACtex: acetate diffusion extracellular to periplasm | Acetate [extracellular space] <-> Acetate [periplasm] | several | - | - | -
ACtrpp: acetate transporter, periplasmatic | Acetate [periplasm] <-> Acetate [cytosol] | several | - | - | -
ADNtex: Adenosine diffusion extracellular to periplasm | Adenosine [extracellular space] <-> Adenosine [periplasm] | several | - | - | -
ADNCNT3tcpp: Adenosine Transport Cnt3, periplasmatic | Adenosine [periplasm] + proton [periplasm] <-> Adenosine [cytosol] + proton [cytosol] | several | - | - | -
ADOCBLtex: Adenosylcobalamin diffusion extracellular to periplasm | Adenosylcobalamin [extracellular space] <-> Adenosylcobalamin [periplasm] | several | - | - | -
ADOCBLabcpp: Adenosylcobalamin transport via ABC system, periplasmatic | Adenosylcobalamin [periplasm] + ATP [cytosol] + Water [cytosol] -> Adenosylcobalamin [cytosol] + ADP [cytosol] + proton [cytosol] + hydrogenphosphate [cytosol] | several | - | - | -
CBLTDepp: Release of B12 by SIMPle Diffusion, periplasmatic | Adenosylcobalamin [cytosol] -> Adenosylcobalamin [periplasm] | several | - | - | -
AKGtex: 2-Oxoglutarate diffusion extracellular to periplasm | 2-Oxoglutarate [extracellular space] <-> 2-Oxoglutarate [periplasm] | several | - | - | -
AKGt2rpp: 2-oxoglutarate reversible transport via symport, periplasmatic | 2-Oxoglutarate [periplasm] + proton [periplasm] <-> 2-Oxoglutarate [cytosol] + proton [cytosol] | several | - | - | -
ALAASPtex: L-alanyl-L-aspartate diffusion extracellular to periplasm | L-alanyl-L-aspartate [extracellular space] <-> L-alanyl-L-aspartate [periplasm] | several | - | - | -
ALAASPabcpp: L-alanyl-L-aspartate transport via ABC system, periplasmatic | L-alanyl-L-aspartate [periplasm] + ATP [cytosol] + Water [cytosol] -> ADP [cytosol] + L-alanyl-L-aspartate [cytosol] + proton [cytosol] + hydrogenphosphate [cytosol] | several | - | - | -
ALAGLNtex: L-alanyl-L-glutamine diffusion extracellular to periplasm | L-alanyl-L-glutamine [extracellular space] <-> L-alanyl-L-glutamine [periplasm] | several | - | - | -